One subsystem of Halo_GEM_v1.2 (Halo-GEM), a genome-scale metabolic model of an organism that the file does not name: 3 reactions and 6 genes.

reaction | equation | compartment | EC | gene rule | PMID
lipoate acetyltransferase N6-(dihydrolipoyl)lysine:NAD+ oxidoreductase;dihydrolipoyl dehydrogenase;dihydrolipoamide dehydrogenase | NAD+ + Pyruvate-dehydrogenase-dihydrolipoate -> NADH + H+ + Pyruvate-dehydrogenase-lipoate | cytosol | 1.8.1.4 | TD01GL001060 or TD01GL000554 | -
pyruvate:[dihydrolipoyllysine-residue acetyltransferase]-lipoyllysine 2-oxidoreductase;pyruvate dehydrogenase;pyruvate dehydrogenase (lipoamide) | H+ + Pyruvate + Pyruvate-dehydrogenase-lipoate -> CO2 + Pyruvate-dehydrogenase-acetylDHlipoyl | cytosol | 1.2.4.1 | TD01GL003063 or TD01GL001381 | -
dihydrolipoamide acetyltransferase;dihydrolipoyllysine-residue acetyltransferase;lipoate acetyltransferase | CoA + Pyruvate-dehydrogenase-acetylDHlipoyl -> Acetyl-CoA + Pyruvate-dehydrogenase-dihydrolipoate | cytosol | 2.3.1.12 | TD01GL003062 or TD01GL001380 | -

Genes: TD01GL001060, TD01GL000554, TD01GL003062, TD01GL001380, TD01GL003063, TD01GL001381

Subsystem: pyruvate decarboxylation to acetyl CoA